A KEGG organism pathway
Organism: Chlamydia muridarum Nigg CM972 (Prokaryotes > Bacteria > Chlamydiota > Chlamydia)
Derived from the reference map by orthology, which does not show that the pathway is active here.

[Reactions]
  L-Selenocysteine => L-Alanine + Hydrogen selenide. L-Selenocysteine + Reduced acceptor <=> Hydrogen selenide + L-Alanine + Acceptor (R03599, EC 4.4.1.16). Catalysed by cysteine desulfurase / selenocysteine lyase: Y015_00325.
  L-Selenomethionine => Selenomethionyl-tRNA(Met). ATP + L-Selenomethionine + tRNA(Met) <=> AMP + Diphosphate + Selenomethionyl-tRNA(Met) (R04773, EC 6.1.1.10). Catalysed by methionyl-tRNA synthetase: Y015_01570.
  Selenite => Hydrogen selenide. Hydrogen selenide + 3 NADP+ + 3 H2O <=> Selenite + 3 NADPH + 5 H+ (R03596, EC 1.8.1.9). Catalysed by thioredoxin reductase (NADPH): Y015_01940.
  Methylselenic acid => Methaneselenol. 2 NADPH + 2 H+ + Methylselenic acid <=> 2 NADP+ + 2 H2O + Methaneselenol (R09372, EC 1.8.1.9). Catalysed by thioredoxin reductase (NADPH): Y015_01940.

The pathway described above: Selenocompound metabolism - Chlamydia muridarum Nigg CM972
KEGG pathway cmur00450
Class: Metabolism > Metabolism of other amino acids
